Pathway: Nicotinate and nicotinamide metabolism - Pteropus vampyrus (Indian flying fox)
KEGG pathway pgig00760
Organism: Pteropus vampyrus (Indian flying fox) (Eukaryotes > Animals > Mammals > Chiroptera)
Derived from the reference map by orthology, which does not show that the pathway is active here.
Class: Metabolism > Metabolism of cofactors and vitamins

NAD biosynthesis, aspartate => quinolinate => NAD (module M00115, partly present)
(1) L-Aspartate => Iminoaspartate. L-Aspartate + NAD+ <=> Iminoaspartate + NADH + H+ (R07410, EC 1.4.1.21). Catalysed by aspartate dehydrogenase: ASPDH (120615567). Alternatively: L-Aspartate + NADP+ <=> Iminoaspartate + NADPH + H+ (R07407, EC 1.4.1.21). Catalysed by aspartate dehydrogenase: ASPDH.
(2) Iminoaspartate => Quinolinate. Reaction R04292. No gene is listed for this step.
(3) Quinolinate => Nicotinate D-ribonucleotide. Nicotinate D-ribonucleotide + Diphosphate + CO2 <=> Quinolinate + 5-Phospho-alpha-D-ribose 1-diphosphate (R03348, EC 2.4.2.19). Catalysed by nicotinate-nucleotide pyrophosphorylase (carboxylating): QPRT (120620098).
(4) Nicotinate D-ribonucleotide <=> Deamino-NAD+. ATP + Nicotinate D-ribonucleotide <=> Diphosphate + Deamino-NAD+ (R03005, EC 2.7.7.1, 2.7.7.18). Catalysed by nicotinamide mononucleotide adenylyltransferase: NMNAT3 (120582142), NMNAT1 (120585842), NMNAT2 (120617575).
(5) Deamino-NAD+ => NAD+. ATP + Deamino-NAD+ + L-Glutamine + H2O <=> AMP + Diphosphate + NAD+ + L-Glutamate (R00257, EC 6.3.5.1). Catalysed by NAD+ synthase (glutamine-hydrolysing): 120584700.

Further reactions
Nicotinate D-ribonucleotide <=> Nicotinate. Nicotinate D-ribonucleotide + Diphosphate + ADP + Orthophosphate <=> Nicotinate + 5-Phospho-alpha-D-ribose 1-diphosphate + ATP + H2O + H+ (R01724, EC 6.3.4.21). Catalysed by nicotinate phosphoribosyltransferase: NAPRT (120588787).
Nicotinate D-ribonucleotide => Nicotinate D-ribonucleoside. Nicotinate D-ribonucleotide + H2O <=> Nicotinate D-ribonucleoside + Orthophosphate (R03346, EC 3.1.3.5). Catalysed by 5'-nucleotidase: NT5M (120589878), NT5C (120600358), NT5C2 (120609137), NT5C1A (120614040), NT5C1B (120621550); 5'-nucleotidase: NT5E (120594998).
Nicotinate D-ribonucleoside <=> Nicotinate. Nicotinate D-ribonucleoside + Orthophosphate <=> Nicotinate + alpha-D-Ribose 1-phosphate + H+ (R02295, EC 2.4.2.1). Catalysed by purine-nucleoside phosphorylase: 120590754, 120608060.
Nicotinate D-ribonucleoside => Nicotinate D-ribonucleotide. Nicotinate D-ribonucleotide + ADP <=> Nicotinate D-ribonucleoside + ATP (R03347, EC 2.7.1.173). Catalysed by nicotinamide/nicotinate riboside kinase: NMRK1 (120586789), NMRK2 (120615376).
Deamino-NAD+ => Nicotinate D-ribonucleotide. Deamino-NAD+ + H2O <=> AMP + Nicotinate D-ribonucleotide (R03004, EC 3.6.1.22, 3.6.1.9). Catalysed by ectonucleotide pyrophosphatase/phosphodiesterase family member 1/3: ENPP3 (120592326), ENPP1 (120592332); NAD+ diphosphatase: NUDT12 (120590787), NUDT13 (120609529).
NAD+ => Nicotinamide. NAD+ + H2O <=> Nicotinamide + ADP-ribose (R00102, EC 3.2.2.5, 3.2.2.6). Catalysed by ADP-ribosyl cyclase 1: CD38 (120582820); ADP-ribosyl cyclase 2: BST1 (120582708); ADP-ribosyltransferase 2 / NAD+ glycohydrolase: 120590522; NAD(+) hydrolase SARM1: SARM1 (120620947).
Nicotinamide => 1-Methylnicotinamide. S-Adenosyl-L-methionine + Nicotinamide + H+ <=> S-Adenosyl-L-homocysteine + 1-Methylnicotinamide (R01269, EC 2.1.1.1). Catalysed by nicotinamide N-methyltransferase: NNMT (120622009).
1-Methylnicotinamide => N1-Methyl-4-pyridone-5-carboxamide. 1-Methylnicotinamide + Oxygen + H2O <=> N1-Methyl-4-pyridone-5-carboxamide + Hydrogen peroxide + H+ (R04085, EC 1.2.3.1). Catalysed by aldehyde oxidase: 120587516, AOX1 (120587727), 120587729.
1-Methylnicotinamide => N1-Methyl-2-pyridone-5-carboxamide. 1-Methylnicotinamide + Oxygen + H2O <=> N1-Methyl-2-pyridone-5-carboxamide + Hydrogen peroxide + H+ (R08408, EC 1.2.3.1). Catalysed by aldehyde oxidase: 120587516, AOX1, 120587729.
NAD+ => Nicotinamide D-ribonucleotide. NAD+ + H2O <=> AMP + Nicotinamide D-ribonucleotide (R00103, EC 3.6.1.22, 3.6.1.9). Catalysed by ectonucleotide pyrophosphatase/phosphodiesterase family member 1/3: ENPP3, ENPP1; NAD+ diphosphatase: NUDT12, NUDT13.
Nicotinamide D-ribonucleotide <=> NAD+. ATP + Nicotinamide D-ribonucleotide <=> Diphosphate + NAD+ (R00137, EC 2.7.7.1, 2.7.7.18). Catalysed by nicotinamide mononucleotide adenylyltransferase: NMNAT3, NMNAT1, NMNAT2.
NAD+ => NADP+. ATP + NAD+ <=> ADP + NADP+ (R00104, EC 2.7.1.23). Catalysed by NAD+ kinase: NADK2 (120586193), NADK (120614109).
NADP+ => Nicotinamide. NADP+ + Nicotinate <=> Nicotinamide + Nicotinic acid adenine dinucleotide phosphate (R00119, EC 2.4.99.20). Catalysed by ADP-ribosyl cyclase 1: CD38; ADP-ribosyl cyclase 2: BST1.
NAD+ => Nicotinamide. NAD+ + Histone N6-acetyl-L-lysine + H2O <=> Nicotinamide + Histone-L-lysine + O-Acetyl-ADP-ribose + H+ (R10633, EC 2.3.1.286). Catalysed by NAD-dependent protein deacetylase sirtuin 1: SIRT1 (120609435); NAD-dependent protein deacetylase sirtuin 2: SIRT2 (120596235); NAD-dependent protein deacetylase sirtuin 3: SIRT3 (120614163); NAD-dependent protein deacetylase/lipoamidase sirtuin 4: SIRT4 (120606784); NAD-dependent protein deacetylase sirtuin 5: SIRT5 (120598764); NAD-dependent protein deacetylase sirtuin 6: SIRT6 (120615463); NAD-dependent protein deacetylase sirtuin 7: SIRT7 (120600386).
NAD+ => Nicotinamide. NAD+ + Protein N6-acetyl-L-lysine + H2O <=> Nicotinamide + Protein lysine + O-Acetyl-ADP-ribose + H+ (R10634, EC 2.3.1.286). Catalysed by NAD-dependent protein deacetylase sirtuin 1: SIRT1; NAD-dependent protein deacetylase sirtuin 2: SIRT2; NAD-dependent protein deacetylase sirtuin 3: SIRT3; NAD-dependent protein deacetylase/lipoamidase sirtuin 4: SIRT4; NAD-dependent protein deacetylase sirtuin 5: SIRT5; NAD-dependent protein deacetylase sirtuin 6: SIRT6; NAD-dependent protein deacetylase sirtuin 7: SIRT7.
NAD+ <=> NADP+. NADPH + NAD+ + H+ <=> NADP+ + NADH + H+ (R13176, EC 7.1.1.1). Catalysed by proton-translocating NAD(P)+ transhydrogenase: NNT (120614275).
Nicotinamide D-ribonucleotide <=> Nicotinamide. Nicotinamide D-ribonucleotide + Diphosphate <=> Nicotinamide + 5-Phospho-alpha-D-ribose 1-diphosphate (R01271, EC 2.4.2.12). Catalysed by nicotinamide phosphoribosyltransferase: NAMPT (120591770).
Nicotinamide D-ribonucleotide => Nicotinamide-beta-riboside. Nicotinamide D-ribonucleotide + H2O <=> Nicotinamide-beta-riboside + Orthophosphate (R02323, EC 3.1.3.5). Catalysed by 5'-nucleotidase: NT5M, NT5C, NT5C2, NT5C1A, NT5C1B; 5'-nucleotidase: NT5E.
Nicotinamide-beta-riboside <=> Nicotinamide. Nicotinamide-beta-riboside + Orthophosphate <=> Nicotinamide + alpha-D-Ribose 1-phosphate (R02294, EC 2.4.2.1). Catalysed by purine-nucleoside phosphorylase: 120590754, 120608060.
Nicotinamide-beta-riboside => Nicotinamide D-ribonucleotide. ATP + Nicotinamide-beta-riboside <=> ADP + Nicotinamide D-ribonucleotide (R02324, EC 2.7.1.22). Catalysed by nicotinamide/nicotinate riboside kinase: NMRK1, NMRK2.

Modules complete in this genome
NAD biosynthesis, tryptophan => quinolinate => NAD (M00912)
